1795.26 (emmamglass/ProbioticsAndWomensHealth): Fatty acid elongation
Organism: Mycolicibacterium neoaurum
19 reactions and 57 genes.
The model file names no subsystems; reactions are grouped by the subsystem or pathway that their identifiers have in BiGG, VMH, KEGG or MetaCyc, so a group may be only a fragment of its pathway.
Identifiers like myn:MyAD_20810 are KEGG genes, often of other species, which seem to stand in for this genome's matching genes.

reaction | equation | compartment | EC | gene rule | PMID
rxn19982_c: 3-ketoacyl-CoA thiolase | 3-Oxododecanoyl-CoA + CoA <-> Acetyl-CoA + Decanoyl-CoA | cytosol | 2.3.1.16 | myn:MyAD_20810 or myn:MyAD_21250 or myv:G155_01880 or myn:MyAD_12460 or myn:MyAD_19520 or mye:AB431_25055 or muz:H4N58_00595 | -
rxn19980_c: Acetyl-Coa C-Acyltransferase, Putative / 3-Ketoacyl-Coa Thiolase, Putative | Butyryl-CoA + Acetyl-CoA <-> 3-Oxohexanoyl-CoA + CoA | cytosol | 2.3.1.16, 2.3.1.9 | myn:MyAD_15385 or ase:ACPL_5738 or myn:MyAD_16175 or myn:MyAD_09910 or myn:MyAD_20810 or diz:CT688_04790 or loki:Lokiarch_21030 or asd:AS9A_0436 or myn:MyAD_22450 or sjp:SJA_C1-02090 or myn:MyAD_21250 or myn:MyAD_22855 or mmal:CKJ54_12890 or myv:G155_01955 or myn:MyAD_21170 or barc:AOA65_0022 or myv:G155_01880 or myn:MyAD_12460 or reh:H16_A2148 or myn:MyAD_24135 or myn:MyAD_23725 or noo:FE634_01030 or myn:MyAD_16045 or myn:MyAD_16185 or myn:MyAD_24045 or myn:MyAD_02955 or myn:MyAD_22070 or myn:MyAD_19520 or mye:AB431_25055 or muz:H4N58_00595 or myn:MyAD_19715 | -
rxn34734_c: 3-Hydroxyacyl-Coa Dehydrogenase (C6:0) | NADH + H+ + 3-Oxohexanoyl-CoA <-> NAD + (S)-Hydroxyhexanoyl-CoA | cytosol | 1.1.1.211, 1.1.1.35 | myn:MyAD_22850 or cbw:RR42_s3042 | -
rxn34728_c: Enoyl-Coa Hydratase (C6:0) | (S)-Hydroxyhexanoyl-CoA <-> (2E)-Hexenoyl-CoA + H2O | cytosol | 4.2.1.-, 4.2.1.17, 4.2.1.74 | pseq:AD006_31815 or myn:MyAD_06365 or myn:MyAD_11340 or myn:MyAD_19315 or myn:MyAD_00230 or myn:MyAD_21195 or myn:MyAD_10210 or myn:MyAD_22850 or god:GKZ92_20450 or myn:MyAD_22515 or myn:MyAD_06075 or mgo:AFA91_28210 or myn:MyAD_23665 or myn:MyAD_20760 or myn:MyAD_06355 or paut:Pdca_66850 or myn:MyAD_07930 or myn:MyAD_24075 or sdf:ACG33_12435 or mne:D174_13415 or myn:MyAD_21190 or myn:MyAD_22015 or mye:AB431_01850 or dex:HWD60_13890 or mnv:MNVI_10300 | -
rxn19979_c: 3-ketoacyl-CoA thiolase | 3-Oxopalmitoyl-CoA + CoA <-> Acetyl-CoA + Myristoyl-CoA | cytosol | 2.3.1.155, 2.3.1.16 | myn:MyAD_20810 or myn:MyAD_21250 or myv:G155_01880 or myn:MyAD_12460 or myn:MyAD_19520 or mye:AB431_25055 or muz:H4N58_00595 | -
rxn19989_c: Acetyl-Coa C-Acyltransferase, Putative / 3-Ketoacyl-Coa Thiolase, Putative | Acetyl-CoA + Hexanoyl-CoA <-> 3-Oxooctanoyl-CoA + CoA | cytosol | 2.3.1.16 | myn:MyAD_20810 or myn:MyAD_21250 or myv:G155_01880 or myn:MyAD_12460 or myn:MyAD_19520 or mye:AB431_25055 or muz:H4N58_00595 | -
rxn34735_c: 3-Hydroxyacyl-Coa Dehydrogenase (C8:0) | NADH + H+ + 3-Oxooctanoyl-CoA <-> NAD + (S)-Hydroxyoctanoyl-CoA | cytosol | 1.1.1.211, 1.1.1.35 | myn:MyAD_22850 or cbw:RR42_s3042 | -
rxn34729_c: Enoyl-Coa Hydratase (C8:0) | (S)-Hydroxyoctanoyl-CoA <-> (2E)-Octenoyl-CoA + H2O | cytosol | 4.2.1.17, 4.2.1.74 | pseq:AD006_31815 or myn:MyAD_06365 or myn:MyAD_11340 or myn:MyAD_19315 or myn:MyAD_00230 or myn:MyAD_21195 or myn:MyAD_10210 or myn:MyAD_22850 or god:GKZ92_20450 or myn:MyAD_22515 or myn:MyAD_06075 or mgo:AFA91_28210 or myn:MyAD_23665 or myn:MyAD_20760 or myn:MyAD_06355 or paut:Pdca_66850 or myn:MyAD_07930 or myn:MyAD_24075 or sdf:ACG33_12435 or mne:D174_13415 or myn:MyAD_21190 or myn:MyAD_22015 or mye:AB431_01850 or dex:HWD60_13890 or mnv:MNVI_10300 | -
rxn19986_c: 3-ketoacyl-CoA thiolase | 3-Oxotetradecanoyl-CoA + CoA <-> Acetyl-CoA + Lauroyl-CoA | cytosol | 2.3.1.16 | myn:MyAD_20810 or myn:MyAD_21250 or myv:G155_01880 or myn:MyAD_12460 or myn:MyAD_19520 or mye:AB431_25055 or muz:H4N58_00595 | -
rxn19988_c: 3-ketoacyl-CoA thiolase | 3-Oxodecanoyl-CoA + CoA <-> Acetyl-CoA + Octanoyl-CoA | cytosol | 2.3.1.16 | myn:MyAD_20810 or myn:MyAD_21250 or myv:G155_01880 or myn:MyAD_12460 or myn:MyAD_19520 or mye:AB431_25055 or muz:H4N58_00595 | -
rxn34737_c: 3-Hydroxyacyl-Coa Dehydrogenase (C12:0) | NADH + H+ + 3-Oxododecanoyl-CoA <-> NAD + (S)-3-Hydroxydodecanoyl-CoA | cytosol | 1.1.1.211, 1.1.1.35 | myn:MyAD_22850 or cbw:RR42_s3042 | -
rxn34731_c: Enoyl-Coa Hydratase (C12:0) | (S)-3-Hydroxydodecanoyl-CoA <-> (2E)-Dodecenoyl-CoA + H2O | cytosol | 4.2.1.17, 4.2.1.74 | pseq:AD006_31815 or myn:MyAD_06365 or myn:MyAD_11340 or myn:MyAD_19315 or myn:MyAD_00230 or myn:MyAD_21195 or myn:MyAD_10210 or myn:MyAD_22850 or god:GKZ92_20450 or myn:MyAD_22515 or myn:MyAD_06075 or mgo:AFA91_28210 or myn:MyAD_23665 or myn:MyAD_20760 or myn:MyAD_06355 or paut:Pdca_66850 or myn:MyAD_07930 or myn:MyAD_24075 or sdf:ACG33_12435 or mne:D174_13415 or myn:MyAD_21190 or myn:MyAD_22015 or mye:AB431_01850 or dex:HWD60_13890 or mnv:MNVI_10300 | -
rxn34738_c: 3-Hydroxyacyl-Coa Dehydrogenase (C14:0) | NADH + H+ + 3-Oxotetradecanoyl-CoA <-> NAD + (S)-3-Hydroxytetradecanoyl-CoA | cytosol | 1.1.1.211, 1.1.1.35 | myn:MyAD_22850 or cbw:RR42_s3042 | -
rxn34732_c: Enoyl-Coa Hydratase (C14:0) | (S)-3-Hydroxytetradecanoyl-CoA <-> (2E)-Tetradecenoyl-CoA + H2O | cytosol | 4.2.1.17, 4.2.1.74 | pseq:AD006_31815 or myn:MyAD_06365 or myn:MyAD_11340 or myn:MyAD_19315 or myn:MyAD_00230 or myn:MyAD_21195 or myn:MyAD_10210 or myn:MyAD_22850 or god:GKZ92_20450 or myn:MyAD_22515 or myn:MyAD_06075 or mgo:AFA91_28210 or myn:MyAD_23665 or myn:MyAD_20760 or myn:MyAD_06355 or paut:Pdca_66850 or myn:MyAD_07930 or myn:MyAD_24075 or sdf:ACG33_12435 or mne:D174_13415 or myn:MyAD_21190 or myn:MyAD_22015 or mye:AB431_01850 or dex:HWD60_13890 or mnv:MNVI_10300 | -
rxn34739_c: 3-Hydroxyacyl-Coa Dehydrogenase (C16:0) | NADH + H+ + 3-Oxopalmitoyl-CoA <-> NAD + (S)-3-Hydroxyhexadecanoyl-CoA | cytosol | 1.1.1.211, 1.1.1.35 | myn:MyAD_22850 or cbw:RR42_s3042 | -
rxn34733_c: Enoyl-Coa Hydratase (C16:0) | (S)-3-Hydroxyhexadecanoyl-CoA <-> (2E)-Hexadecenoyl-CoA + H2O | cytosol | 4.2.1.17, 4.2.1.74 | pseq:AD006_31815 or myn:MyAD_06365 or myn:MyAD_11340 or myn:MyAD_19315 or myn:MyAD_00230 or myn:MyAD_21195 or myn:MyAD_10210 or myn:MyAD_22850 or god:GKZ92_20450 or myn:MyAD_22515 or myn:MyAD_06075 or mgo:AFA91_28210 or myn:MyAD_23665 or myn:MyAD_20760 or myn:MyAD_06355 or paut:Pdca_66850 or myn:MyAD_07930 or myn:MyAD_24075 or sdf:ACG33_12435 or mne:D174_13415 or myn:MyAD_21190 or myn:MyAD_22015 or mye:AB431_01850 or dex:HWD60_13890 or mnv:MNVI_10300 | -
rxn06216_c: (3S)-3-Hydroxyacyl-CoA hydro-lyase | (S)-3-Hydroxyacyl-CoA <-> H2O + trans-2-Enoyl-CoA | cytosol | 4.2.1.-, 4.2.1.134, 4.2.1.17 | dex:HWD60_13890 | -
rxn34736_c: 3-Hydroxyacyl-Coa Dehydrogenase (C10:0) | NADH + H+ + 3-Oxodecanoyl-CoA <-> NAD + (S)-Hydroxydecanoyl-CoA | cytosol | 1.1.1.211, 1.1.1.35 | cbw:RR42_s3042 | -
rxn34730_c: Enoyl-Coa Hydratase (C10:0) | (S)-Hydroxydecanoyl-CoA <-> (2E)-Decenoyl-CoA + H2O | cytosol | 4.2.1.17, 4.2.1.74 | pseq:AD006_31815 or myn:MyAD_06365 or myn:MyAD_11340 or myn:MyAD_19315 or myn:MyAD_00230 or myn:MyAD_21195 or myn:MyAD_10210 or myn:MyAD_22850 or god:GKZ92_20450 or myn:MyAD_22515 or myn:MyAD_06075 or mgo:AFA91_28210 or myn:MyAD_23665 or myn:MyAD_20760 or myn:MyAD_06355 or paut:Pdca_66850 or myn:MyAD_07930 or myn:MyAD_24075 or sdf:ACG33_12435 or mne:D174_13415 or myn:MyAD_21190 or myn:MyAD_22015 or mye:AB431_01850 or dex:HWD60_13890 or mnv:MNVI_10300 | -

Genes: pseq:AD006_31815, myn:MyAD_06365, myn:MyAD_11340, myn:MyAD_19315, myn:MyAD_00230, myn:MyAD_21195, myn:MyAD_10210, myn:MyAD_22850, god:GKZ92_20450, myn:MyAD_22515, myn:MyAD_06075, mgo:AFA91_28210, myn:MyAD_23665, myn:MyAD_20760, myn:MyAD_06355, paut:Pdca_66850, myn:MyAD_07930, myn:MyAD_24075, sdf:ACG33_12435, mne:D174_13415, myn:MyAD_21190, myn:MyAD_22015, mye:AB431_01850, dex:HWD60_13890, mnv:MNVI_10300, myn:MyAD_15385, ase:ACPL_5738, myn:MyAD_16175, myn:MyAD_09910, myn:MyAD_20810, diz:CT688_04790, loki:Lokiarch_21030, asd:AS9A_0436, myn:MyAD_22450, sjp:SJA_C1-02090, myn:MyAD_21250, myn:MyAD_22855, mmal:CKJ54_12890, myv:G155_01955, myn:MyAD_21170, barc:AOA65_0022, myv:G155_01880, myn:MyAD_12460, reh:H16_A2148, myn:MyAD_24135, myn:MyAD_23725, noo:FE634_01030, myn:MyAD_16045, myn:MyAD_16185, myn:MyAD_24045, myn:MyAD_02955, myn:MyAD_22070, myn:MyAD_19520, mye:AB431_25055, muz:H4N58_00595, myn:MyAD_19715, cbw:RR42_s3042